One subsystem of AGORA2 Escherichia coli DEC2C, a genome-scale metabolic model of Escherichia coli DEC2C, version 2.01: 4 reactions and 17 genes.

1. Retinol Dehydrogenase (All-Trans), EC 1.1.1.1, 1.1.1.105
   NAD+ + All-trans-Retinol <-> H+ + NADH + All-trans-Retinal  (cytosol)
   Genes: BF07_RS18190 or BF07_RS05550 or WP_012578983.1 or BF07_RS03830 or BF07_RS22755 or BF07_RS01290 or WP_000645206.1 or BF07_RS21325 or WP_001058802.1 or WP_000737368.1 or BF07_RS16900 or WP_000234753.1 or WP_032160925.1
   Rhea 21287; KEGG R02124; MetaNetX MNXR103439

2. Retinol Isomerase (11-Cis), EC 5.2.1.7
   All-trans-Retinol <-> 11-cis-retinol  (cytosol)
   Genes: WP_001216322.1
   MetaNetX MNXR104002

3. Long-Chain-Alcohol O-Fatty-Acyltransferase, EC 2.3.1.75, 2.3.1.76, 2.3.1.135
   Palmitoyl-CoA (n-C16:0CoA) + 11-cis-retinol <-> 11-Cis-Retinyl-Palmitate + CoA  (cytosol)
   Genes: WP_000582973.1 or WP_000086706.1 or BF07_RS12060
   KEGG R08381

4. Acyl-CoA:retinol O-acyltransferase
   Acyl coenzyme A + All-trans-Retinol <-> Retinyl Ester + CoA + H+  (cytosol)
   Genes: WP_000582973.1 or WP_000086706.1 or BF07_RS12060

Subsystem: Vitamin A metabolism